# Biosynthesis of amino acids - Annamia dubia NIES-4383
KEGG pathway adq01230
Organism: Annamia dubia NIES-4383
Genes are placed on KEGG's reference pathway by orthology. The organism may not use every step.
Only part of this genome's gene assignments is listed here.
Class: Pathway map

Reactions:
- Pyruvate => (S)-2-Acetolactate. (S)-2-Acetolactate + CO2 <=> 2 Pyruvate (R00226, EC 2.2.1.6). Catalysed by acetolactate synthase I/III small subunit: ilvH (Anndu_19540).
- 2-Oxobutanoate => (S)-2-Aceto-2-hydroxybutanoate. Pyruvate + 2-Oxobutanoate <=> (S)-2-Aceto-2-hydroxybutanoate + CO2 (R08648, EC 2.2.1.6). Catalysed by acetolactate synthase I/III small subunit: ilvH.
- (2S,4S)-4-Hydroxy-2,3,4,5-tetrahydrodipicolinate => 2,3,4,5-Tetrahydrodipicolinate. 2,3,4,5-Tetrahydrodipicolinate + NAD+ + H2O <=> (2S,4S)-4-Hydroxy-2,3,4,5-tetrahydrodipicolinate + NADH + H+ (R04198, EC 1.17.1.8). Catalysed by 4-hydroxy-tetrahydrodipicolinate reductase: dapB (Anndu_25570).
- (2S,4S)-4-Hydroxy-2,3,4,5-tetrahydrodipicolinate => 2,3,4,5-Tetrahydrodipicolinate. 2,3,4,5-Tetrahydrodipicolinate + NADP+ + H2O <=> (2S,4S)-4-Hydroxy-2,3,4,5-tetrahydrodipicolinate + NADPH + H+ (R04199, EC 1.17.1.8). Catalysed by 4-hydroxy-tetrahydrodipicolinate reductase: dapB.
- N-Acetyl-L-glutamate => N-Acetyl-L-glutamate 5-phosphate. ATP + N-Acetyl-L-glutamate <=> ADP + N-Acetyl-L-glutamate 5-phosphate (R02649, EC 2.7.2.8). Catalysed by acetylglutamate kinase: argB (Anndu_10940).
- N-Acetyl-L-glutamate 5-phosphate => N-Acetyl-L-glutamate 5-semialdehyde. N-Acetyl-L-glutamate 5-semialdehyde + Orthophosphate + NADP+ <=> N-Acetyl-L-glutamate 5-phosphate + NADPH + H+ (R03443, EC 1.2.1.38). Catalysed by N-acetyl-gamma-glutamyl-phosphate reductase: argC (Anndu_25120).
- L-Citrulline + L-Aspartate => N-(L-Arginino)succinate. ATP + L-Citrulline + L-Aspartate <=> AMP + Diphosphate + N-(L-Arginino)succinate (R01954, EC 6.3.4.5). Catalysed by argininosuccinate synthase: argG (Anndu_25980).
- 2-Dehydro-3-deoxy-D-arabino-heptonate 7-phosphate => 3-Dehydroquinate. 2-Dehydro-3-deoxy-D-arabino-heptonate 7-phosphate <=> 3-Dehydroquinate + Orthophosphate (R03083, EC 4.2.3.4). Catalysed by 3-dehydroquinate synthase: aroB (Anndu_14570).
- Glycerone phosphate <=> D-Glyceraldehyde 3-phosphate. D-Glyceraldehyde 3-phosphate <=> Glycerone phosphate (R01015, EC 5.3.1.1). Catalysed by triosephosphate isomerase (TIM): tpiA (Anndu_09180).
- L-Threonine => 2-Oxobutanoate. L-Threonine <=> 2-Oxobutanoate + Ammonia (R00996, EC 4.3.1.19). Catalysed by threonine dehydratase: ilvA (Anndu_20720).
- L-Methionine => S-Adenosyl-L-methionine. Orthophosphate + Diphosphate + S-Adenosyl-L-methionine <=> ATP + L-Methionine + H2O (R00177, EC 2.5.1.6). Catalysed by S-adenosylmethionine synthetase: metK (Anndu_02510).
- D-Ribulose 5-phosphate <=> D-Ribose 5-phosphate. D-Ribose 5-phosphate <=> D-Ribulose 5-phosphate (R01056, EC 5.3.1.6). Catalysed by ribose 5-phosphate isomerase A: rpiA (Anndu_24370).
- 3-Phospho-D-glycerate <=> 3-Phosphonooxypyruvate. 3-Phospho-D-glycerate + NAD+ <=> 3-Phosphonooxypyruvate + NADH + H+ (R01513, EC 1.1.1.95). Catalysed by D-3-phosphoglycerate dehydrogenase / 2-oxoglutarate reductase: serA (Anndu_21780).
- Phenylpyruvate => L-Phenylalanine. L-Phenylalanine + 2-Oxoglutarate <=> Phenylpyruvate + L-Glutamate (R00694, EC 2.6.1.9). Catalysed by histidinol-phosphate aminotransferase: hisC (Anndu_00960).
- 3-(4-Hydroxyphenyl)pyruvate => L-Tyrosine. L-Tyrosine + 2-Oxoglutarate <=> 3-(4-Hydroxyphenyl)pyruvate + L-Glutamate (R00734, EC 2.6.1.9). Catalysed by histidinol-phosphate aminotransferase: hisC.
- Isocitrate => 2-Oxoglutarate. Isocitrate + NADP+ <=> 2-Oxoglutarate + CO2 + NADPH + H+ (R00267, EC 1.1.1.42). Catalysed by isocitrate dehydrogenase: icd (Anndu_20810).
- 3-(Imidazol-4-yl)-2-oxopropyl phosphate => L-Histidinol phosphate. L-Histidinol phosphate + 2-Oxoglutarate <=> 3-(Imidazol-4-yl)-2-oxopropyl phosphate + L-Glutamate (R03243, EC 2.6.1.9). Catalysed by histidinol-phosphate aminotransferase: hisC.
- L-Serine => Pyruvate. L-Serine <=> Pyruvate + Ammonia (R00220, EC 4.3.1.19). Catalysed by threonine dehydratase: ilvA.

Modules complete in this genome:
- Citrate cycle, first carbon oxidation, oxaloacetate => 2-oxoglutarate (M00010)
- Isoleucine biosynthesis, threonine => 2-oxobutanoate => isoleucine (M00570)
